Pentose and glucuronate interconversions in Limosilactobacillus reuteri
Subsystem of Lactobacillus reuteri strain MM34-4A (Tjmoutinho/Lactobacillus), a genome-scale metabolic model of Limosilactobacillus reuteri. It holds 10 reactions and 13 genes.
The model file names no subsystems; reactions are grouped by the subsystem or pathway that their identifiers have in BiGG, VMH, KEGG or MetaCyc, so a group may be only a fragment of its pathway.

- ATP + D-Ribulose ⇌ ADP + H+ + D-Ribulose5-phosphate in the cytosol. ATP:D-ribulose 5-phosphotransferase (EC 2.7.1.16, 2.7.1.47), encoded by 1598_._290_._peg_._1657.
- Xylose ⇌ D-Lyxulose in the cytosol. D-xylose aldose-ketose-isomerase (EC 5.3.1.5), encoded by 1598_._290_._peg_._1059.
- ATP + D-Lyxulose ⇌ ADP + H+ + D-Xylulose5-phosphate in the cytosol. ATP:D-xylulose 5-phosphotransferase (EC 2.7.1.17), encoded by 1598_._290_._peg_._136.
- L-ribulose-5-phosphate ⇌ D-Xylulose5-phosphate in the cytosol. L-ribulose-5-phosphate 4-epimerase (EC 5.1.3.4), encoded by 1598_._290_._peg_._1658.
- UTP + Glucose-1-phosphate ⇌ PPi + UDP-glucose in the cytosol. UTP:alpha-D-glucose-1-phosphate uridylyltransferase (EC 2.7.7.9), encoded by 1598_._290_._peg_._1003.
- NADP + L-Lyxitol ⇌ NADPH + H+ + L-Arabinose in the cytosol. L-Arabitol:NADP+ 1-oxidoreductase (EC 1.1.1.21), encoded by 1598_._290_._peg_._1302 or 1598_._290_._peg_._1662 or 1598_._290_._peg_._2118 or 1598_._290_._peg_._663.
- L-Arabinose ⇌ L-Ribulose in the cytosol. L-Arabinose aldose-ketose-isomerase (EC 5.3.1.4), encoded by 1598_._290_._peg_._1659 or 1598_._290_._peg_._2036.
- ATP + L-Ribulose ⇌ ADP + H+ + L-ribulose-5-phosphate in the cytosol. ATP:L-ribulose 5-phosphotransferase (EC 2.7.1.16), encoded by 1598_._290_._peg_._1657.
- L-ribulose-5-phosphate ⇌ L-Xylulose 5-phosphate in the cytosol. L-ribulose-5-phosphate 3-epimerase (EC 5.-.-.-, 5.1.3.1, 5.1.3.22), encoded by 1598_._290_._peg_._391.
- L-Xylulose 1-phosphate ⇌ Glycerone-phosphate + Glycolaldehyde in the cytosol. L-xylulose 1-phosphate glycolaldehyde-lyase (glycerone-phosphate-forming) (EC 4.1.2.19), encoded by 1598_._290_._peg_._1925.

Genes: 1598_._290_._peg_._136, 1598_._290_._peg_._1658, 1598_._290_._peg_._1657, 1598_._290_._peg_._1659, 1598_._290_._peg_._2036, 1598_._290_._peg_._1059, 1598_._290_._peg_._1003, 1598_._290_._peg_._391, 1598_._290_._peg_._1302, 1598_._290_._peg_._1662, 1598_._290_._peg_._2118, 1598_._290_._peg_._663, 1598_._290_._peg_._1925